One subsystem of Path2Models BMID000000140262, a genome-scale metabolic model of Corynebacterium pseudotuberculosis 3/99-5: 26 reactions and 49 genes.
The model assigns no subsystems; reactions are grouped by the KEGG pathway of their KEGG reaction, so a group may be only a fragment of its pathway. Arrows are two-way because the pipeline did not curate directions.

- (6S)-5,6,7,8-tetrahydrofolate + N-formylmethionyl-tRNA(fMet) <=> 10-formyltetrahydrofolate(2-) + Met-tRNA(Met) in the intracellular. 10-Formyltetrahydrofolate:L-methionyl-tRNA N-formyltransferase (EC 2.1.2.9), encoded by Cp3995_1143. KEGG R03940.
- H(+) + diphosphate(3-) + AMP + Met-tRNA(Met) <=> ATP + L-methionine zwitterion + tRNA(Met) in the intracellular. L-Methionine:tRNAMet ligase (AMP-forming) (EC 6.1.1.10), encoded by Cp3995_0690 or MetaCyc_GJTM_711_MONOMER. KEGG R03659.
- H(+) + ATP + L-cysteine zwitterion + tRNA(Cys) <=> diphosphate(3-) + AMP + L-cysteinyl-tRNA(Cys) in the intracellular. L-Cysteine:tRNA(Cys) ligase (AMP-forming) (EC 6.1.1.16), encoded by Cp3995_1806 or MetaCyc_GJTM_1863_MONOMER. KEGG R03650.
- ATP + L-glutamate + tRNA(Glu) <=> diphosphate(3-) + AMP + L-glutamyl-tRNA(Glu) in the intracellular. L-glutamate:tRNA(Glu) ligase (AMP-forming) (EC 6.1.1.17, 6.1.1.24), encoded by Cp3995_0138 or Cp3995_0917 or MetaCyc_GJTM_147_MONOMER or MetaCyc_GJTM_941_MONOMER. KEGG R05578.
- H2O + ATP + L-glutamine zwitterion + L-glutamyl-tRNA(Glu) <=> 2 H(+) + ADP + L-glutamate + Gln-tRNA(Gln) + phosphate in the intracellular. Glu-tRNA(Gln):L-glutamine amido-ligase(ADP-forming) (EC 6.3.5.7), encoded by Cp3995_0884 or Cp3995_0885 or Cp3995_0894 or MetaCyc_GJTM_908_MONOMER or MetaCyc_GJTM_909_MONOMER or MetaCyc_GJTM_918_MONOMER. KEGG R03905.
- H(+) + diphosphate(3-) + AMP + Gln-tRNA(Gln) <=> ATP + L-glutamine zwitterion + tRNA(Gln) in the intracellular. L-Glutamine:tRNA(Gln) ligase (AMP-forming) (EC 6.1.1.18), no gene assigned. KEGG R03652.
- H2O + ATP + L-glutamine zwitterion + L-aspartyl-tRNA(Asn) <=> 2 H(+) + ADP + L-glutamate + Asn-tRNA(Asn) + phosphate in the intracellular. Asp-tRNA(Asn):L-glutamine amido-ligase (ADP-forming) (EC 6.3.5.6), encoded by Cp3995_0884 or Cp3995_0885 or Cp3995_0894 or MetaCyc_GJTM_909_MONOMER or MetaCyc_GJTM_918_MONOMER. KEGG R04212.
- H(+) + diphosphate(3-) + AMP + Asn-tRNA(Asn) <=> L-asparagine zwitterion + ATP + tRNA(Asn) in the intracellular. L-Asparagine:tRNA(Asn) ligase (AMP-forming) (EC 6.1.1.22), no gene assigned. KEGG R03648.
- ATP + L-aspartate(1-) + tRNA(Asn) <=> diphosphate(3-) + AMP + L-aspartyl-tRNA(Asn) in the intracellular. L-Aspartate:tRNAAsp ligase (AMP-forming) (EC 6.1.1.-, 6.1.1.23), encoded by MetaCyc_GJTM_1208_MONOMER. KEGG R03647.
- ATP + L-aspartate(1-) + tRNA(Asp) <=> diphosphate(3-) + AMP + L-aspartyl-tRNA(Asn) in the intracellular. L-Aspartate:tRNA(Asp) ligase (AMP-forming) (EC 6.1.1.12, 6.1.1.23), encoded by Cp3995_1175 or MetaCyc_GJTM_1208_MONOMER. KEGG R05577.
- H(+) + diphosphate(3-) + AMP + L-isoleucyl-tRNA(Ile) <=> L-isoleucine zwitterion + ATP + tRNA(Ile) in the intracellular. L-Isoleucine:tRNA(Ile) ligase (AMP-forming) (EC 6.1.1.5), encoded by Cp3995_1420 or MetaCyc_GJTM_1458_MONOMER. KEGG R03656.
- H(+) + diphosphate(3-) + AMP + L-histidyl-tRNA(His) <=> L-histidine zwitterion + ATP + tRNA(His) in the intracellular. L-Histidine:tRNA(His) ligase (AMP-forming) (EC 6.1.1.21), encoded by Cp3995_1187 or MetaCyc_GJTM_1220_MONOMER. KEGG R03655.
- H(+) + diphosphate(3-) + AMP + L-phenylalanyl-tRNA(Phe) <=> ATP + tRNA(Phe) + L-phenylalanine in the intracellular. L-Phenylalanine:tRNA(Ala) ligase (AMP-forming) (EC 6.1.1.20), encoded by Cp3995_0962 or Cp3995_0963 or MetaCyc_GJTM_990_MONOMER or MetaCyc_GJTM_991_MONOMER. KEGG R03660.
- 2 H(+) + diphosphate(3-) + AMP + Arg-tRNA(Arg) <=> ATP + L-argininium(1+) + tRNA(Arg) in the intracellular. L-Arginine:tRNA(Arg) ligase (AMP-forming) (EC 6.1.1.19), encoded by Cp3995_0844 or MetaCyc_GJTM_868_MONOMER. KEGG R03646.
- H(+) + diphosphate(3-) + AMP + glycyl-tRNA(Gly) <=> glycine + ATP + tRNA(Gly) in the intracellular. glycine:tRNA(Gly) ligase (AMP-forming) (EC 6.1.1.14), encoded by Cp3995_1558 or MetaCyc_GJTM_1599_MONOMER. KEGG R03654.
- H(+) + diphosphate(3-) + AMP + L-seryl-tRNA(Ser) <=> ATP + L-serine + tRNA(Ser) in the intracellular. L-Serine:tRNA(Ser) ligase (AMP-forming) (EC 6.1.1.11), encoded by Cp3995_2032 or MetaCyc_GJTM_2090_MONOMER. KEGG R03662.
- H(+) + ATP + L-serine + tRNA(Sec) <=> diphosphate(3-) + AMP + L-seryl-tRNA(Sec) in the intracellular. L-serine:tRNASec ligase (AMP-forming) (EC 6.1.1.11), encoded by Cp3995_2032 or MetaCyc_GJTM_2090_MONOMER. KEGG R08218.
- H(+) + diphosphate(3-) + AMP + L-valyl-tRNA(Val) <=> L-valine zwitterion + ATP + tRNA(Val) in the intracellular. L-Valine:tRNAVal ligase (AMP-forming) (EC 6.1.1.9), encoded by Cp3995_1634 or MetaCyc_GJTM_1675_MONOMER. KEGG R03665.
- H(+) + diphosphate(3-) + AMP + Ala-tRNA(Ala) <=> ATP + L-alanine zwitterion + tRNA(Ala) in the intracellular. L-Alanine:tRNA(Ala) ligase (AMP-forming) (EC 6.1.1.7), encoded by Cp3995_1172 or MetaCyc_GJTM_1205_MONOMER. KEGG R03038.
- H(+) + ATP + L-lysinium(1+) + MNXM95609 <=> diphosphate(3-) + AMP + L-lysyl-tRNA(Lys) in the intracellular. L-Lysine:tRNALys ligase (AMP-forming) (EC 6.1.1.6), encoded by Cp3995_1826 or Cp3995_1980 or MetaCyc_GJTM_1883_MONOMER or MetaCyc_GJTM_2037_MONOMER. KEGG R03658.
- H(+) + diphosphate(3-) + AMP + Leu-tRNA(Leu) <=> L-leucine zwitterion + ATP + tRNA(Leu) in the intracellular. L-Leucine:tRNA(Leu) ligase (AMP-forming) (EC 6.1.1.4), encoded by Cp3995_2115 or MetaCyc_GJTM_2176_MONOMER. KEGG R03657.
- H(+) + diphosphate(3-) + AMP + L-threonyl-tRNA(Thr) <=> L-threonine zwitterion + ATP + tRNA(Thr) in the intracellular. L-Threonine:tRNA(Thr) ligase (AMP-forming) (EC 6.1.1.3), encoded by Cp3995_1214 or MetaCyc_GJTM_1247_MONOMER. KEGG R03663.
- H(+) + diphosphate(3-) + AMP + L-tryptophyl-tRNA(Trp) <=> ATP + tRNA(Trp) + L-tryptophan zwitterion in the intracellular. L-Tryptophan -tRNA(Trp) ligase (AMP-forming) (EC 6.1.1.2), encoded by Cp3995_0469 or MetaCyc_GJTM_485_MONOMER. KEGG R03664.
- H(+) + diphosphate(3-) + AMP + L-tyrosyl-tRNA(Tyr) <=> ATP + L-tyrosine zwitterion + tRNA(Tyr) in the intracellular. L-Tyrosine:tRNA(Tyr) ligase (AMP-forming) (EC 6.1.1.1), encoded by Cp3995_0975 or MetaCyc_GJTM_1003_MONOMER. KEGG R02918.
- H(+) + diphosphate(3-) + AMP + L-prolyl-tRNA(Pro) <=> L-proline + ATP + tRNA(Pro) in the intracellular. L-proline:tRNA(Pro) ligase (AMP-forming) (EC 6.1.1.15), encoded by Cp3995_1317 or MetaCyc_GJTM_1355_MONOMER. KEGG R03661.
- H(+) + ATP + tRNA(Gln) + L-glutamate <=> diphosphate(3-) + AMP + L-glutamyl-tRNA(Glu) in the intracellular. L-Glutamate:tRNA(Gln) ligase (AMP-forming) (EC 6.1.1.24), encoded by MetaCyc_GJTM_941_MONOMER. KEGG R03651.

Genes: Cp3995_1143, Cp3995_0138, Cp3995_0917, MetaCyc_GJTM_147_MONOMER, MetaCyc_GJTM_941_MONOMER, Cp3995_1420, MetaCyc_GJTM_1458_MONOMER, Cp3995_1187, MetaCyc_GJTM_1220_MONOMER, Cp3995_0962, Cp3995_0963, MetaCyc_GJTM_990_MONOMER, MetaCyc_GJTM_991_MONOMER, Cp3995_0844, MetaCyc_GJTM_868_MONOMER, Cp3995_1806, MetaCyc_GJTM_1863_MONOMER, Cp3995_1558, MetaCyc_GJTM_1599_MONOMER, Cp3995_1175, MetaCyc_GJTM_1208_MONOMER, Cp3995_2032, MetaCyc_GJTM_2090_MONOMER, Cp3995_0690, MetaCyc_GJTM_711_MONOMER, Cp3995_1634, MetaCyc_GJTM_1675_MONOMER, Cp3995_1172, MetaCyc_GJTM_1205_MONOMER, Cp3995_1826, Cp3995_1980, MetaCyc_GJTM_1883_MONOMER, MetaCyc_GJTM_2037_MONOMER, Cp3995_2115, MetaCyc_GJTM_2176_MONOMER, Cp3995_1214, MetaCyc_GJTM_1247_MONOMER, Cp3995_0469, MetaCyc_GJTM_485_MONOMER, Cp3995_0975, MetaCyc_GJTM_1003_MONOMER, Cp3995_1317, MetaCyc_GJTM_1355_MONOMER, Cp3995_0884, Cp3995_0885, Cp3995_0894, MetaCyc_GJTM_908_MONOMER, MetaCyc_GJTM_909_MONOMER, MetaCyc_GJTM_918_MONOMER

Subsystem: Aminoacyl-tRNA biosynthesis